One subsystem of PS_utrecht_gapfilled_RCH2-4-Hydroxybenzoate (NJPBioInfoProjects/bf768_final_project_psimiae_database), a genome-scale metabolic model of an organism or community that the file does not name: 3 reactions.
The model file names no subsystems; reactions are grouped by the subsystem or pathway that their identifiers have in BiGG, VMH, KEGG or MetaCyc, so a group may be only a fragment of its pathway.

- Malonyl-CoA + 3 H+ + Palmitate + 2 NADPH → CO2 + ocdca + H2O + CoA + 2 NADP in the cytosol. fatty acid synthase (n-C18:0), no gene assigned. MetaNetX MNXR99402.
- H+ + ocdca + 2-Acyl-sn-glycero-3-phosphoethanolamine (n-C18:0) → phosphatidylethanolamine dioctadecanoyl + H2O in the cytosol. Phospholipase A1 (phosphatidylethanolamine, n-C18:0) (periplasm) (EC 3.1.1.32), no gene assigned. MetaNetX MNXR102979.
- PPi + AMP + 6 FADH2 + 8 Acetyl-CoA + 7 NADH + 2 H+ → hexadecenoate + 6 FAD + 8 CoA + ATP + 7 H2O + 7 NAD in the cytosol. Fatty acid oxidation (n-C16:1), no gene assigned. MetaNetX MNXR136380.

Subsystem: Fatty Acid Metabolism